Bile acid metabolism in Campylobacter coli BIGS0003
Subsystem of AGORA2 Campylobacter coli BIGS0003, a genome-scale metabolic model of Campylobacter coli BIGS0003, version 2.01. It holds 3 reactions and 1 gene.

- 7alpha,12alpha-Dihydroxy-3-oxochol-4-enoate <-> H2O + 12alpha-Hydroxy-3-oxochola-4,6-dienoate in the cytosol. 7alpha,12alpha-dihydroxy-3-oxochol-4-enoate hydro-lyase, encoded by WP_038831456.1.
- Glycodeoxycholic Acid + H2O -> deoxycholic acid + Glycine + H+ in the periplasm. Glycodeoxycholate hydrolysis by bile salt hydrolase (EC 3.5.1.24), periplasmatic, no gene assigned.
- H2O + Taurodeoxycholic acid -> deoxycholic acid + Taurine in the periplasm. Taurodeoxycholate hydrolysis by bile salt hydrolase (EC 3.5.1.24), periplasmatic, no gene assigned.